EMBL GEMs Prevotella bivia DSM 20514, a genome-scale metabolic model of Prevotella bivia DSM 20514: subsystems with one or two reactions
The model file names no subsystems; reactions are grouped by the subsystem or pathway that their identifiers have in BiGG, VMH, KEGG or MetaCyc, so a group may be only a fragment of its pathway.

- 2-Oxoglutarate + H+ + Isochorismate → 2-Succinyl-6-hydroxy-2,4-cyclohexadiene-1-carboxylate + CO2 + Pyruvate in the cytosol. 2 succinyl 6 hydroxy 2 4 cyclohexadiene 1 carboxylate synthase (EC 2.2.1.9, 2.5.1.64, 4.1.1.71), encoded by menD.
Subsystem: Ubiquinone and other terpenoid-quinone biosynthesis

- (R)-3-Hydroxyoctanoyl-[acyl-carrier protein] + CoA ⇌ Acyl carrier protein + (R)-Hydroxyoctanoyl-CoA in the cytosol. 3 Hydroxyacyl ACPCoA Transacylase, no gene assigned.
- 3-Oxooctanoyl-CoA + H+ + NADPH ⇌ NADP+ + (R)-Hydroxyoctanoyl-CoA in the cytosol. 3R  3 Hydroxyacyl CoANADP oxidoreductase (EC 1.1.1.36), no gene assigned.
Subsystem: PHAs Metabolism

- CoA + 3-Oxoadipyl-CoA → Acetyl-CoA + Succinyl-CoA in the cytosol. 3-oxoadipyl-CoA thiolase (EC 2.3.1.174), no gene assigned.
Subsystem: Benzoate degradation

- Acetyl-CoA + Decanoyl CoA ⇌ 3-Oxododecanoyl-CoA + CoA in the cytosol. Acetyl CoA C acyltransferase  decanoyl CoA (EC 2.3.1.16), no gene assigned.
- NAD+ + Decanoyl CoA ⇌ Trans-Dec-2-enoyl-CoA + H+ + NADH in the cytosol. Acyl CoA dehydrogenase  decanoyl CoA (EC 1.1.1, 1.3.99.3), encoded by PREBIDRAFT_RS00870.
Subsystem: Lipids

- N-Acetyl-D-glucosamine 6-phosphate ⇌ N-Acetyl-D-glucosamine 1-phosphate in the cytosol. Phosphoacetylglucosamine mutase (EC 5.4.2.3), no gene assigned.
Subsystem: Aminosugars metabolism

- Crotonoyl-CoA + H+ + NADH → Butanoyl-CoA + NAD+ in the cytosol. Acyl-CoA dehydrogenase (butanoyl-CoA) (EC 1.3.99.2), encoded by PREBIDRAFT_RS00870.
- H+ + Trans-Hex-2-enoyl-CoA + NADH → Hexanoyl-CoA (n-C6:0CoA) + NAD+ in the cytosol. Acyl-CoA dehydrogenase (hexanoyl-CoA) (EC 1.3.1.44), encoded by PREBIDRAFT_RS00870.
Subsystem: Fatty Acid Degradation

- ATP + Deoxycytidine → ADP + DCMP + H+ in the cytosol. Deoxycytidine kinase (EC 2.7.1.145, 2.7.1.213, 2.7.1.74), encoded by PREBIDRAFT_RS08790.
- ATP + 2-(Formamido)-N1-(5-phospho-D-ribosyl)acetamidine → ADP + 5-amino-1-(5-phospho-D-ribosyl)imidazole + H+ + Phosphate in the cytosol. Phosphoribosylaminoimidazole synthetase (EC 6.3.3.1), encoded by PREBIDRAFT_RS10525.
Subsystem: Nucleotides and nucleic acids

- DAMP + DATP ⇌ 2 DADP in the cytosol. Adenylate kinase (d form), encoded by PREBIDRAFT_RS07180.
Subsystem: Nucleotides

- 5-amino-1-(5-phospho-D-ribosyl)imidazole + H2O → 4-Amino-5-hydroxymethyl-2-methylpyrimidine + Glycolaldehyde + 0.5 O2 + Phosphate in the cytosol. 4 amino 5 hydroxymethyl 2 methylpyrimidine synthetase, encoded by thiC.
Subsystem: Coenzymes and prosthetic groups

- 5-amino-1-(5-phospho-D-ribosyl)imidazole + CO2 ⇌ 5-amino-1-(5-phospho-D-ribosyl)imidazole-4-carboxylate + H+ in the cytosol. Phosphoribosylaminoimidazole carboxylase (EC 4.1.1.21), encoded by purE.
Subsystem: IMP Biosynthesis

- Allantoin [extracellular space] + H+ [extracellular space] ⇌ Allantoin [cytosol] + H+ [cytosol]. Allantoin transport in via proton symport, no gene assigned.
- ATP + Deoxyadenosine → ADP + DAMP + H+ in the cytosol. Deoxyadenosine kinase (EC 2.7.1.76), encoded by PREBIDRAFT_RS08790.
Subsystem: Purine metabolism

- ATP [cytosol] + H2O [cytosol] + L-Arginine [extracellular space] → ADP [cytosol] + L-Arginine [cytosol] + H+ [cytosol] + Phosphate [cytosol]. L-arginine transport via ABC system (EC 3.6.3.21), no gene assigned.
- ATP [cytosol] + H2O [cytosol] + L-Threonine [extracellular space] → ADP [cytosol] + H+ [cytosol] + Phosphate [cytosol] + L-Threonine [cytosol]. L-threonine transport via ABC system, no gene assigned.
Subsystem: ATP-driven transport

- NAD+ + Benzyl alcohol ⇌ H+ + NADH + Benzaldehyde in the cytosol. Benzyl alcohol dehydrogenase (EC 1.1.1.90), no gene assigned.
- H2O + NAD+ + Benzaldehyde → 2 H+ + NADH + Benzoate in the cytosol. Benzaldehyde dehydrogenase (EC 1.2.1.29), no gene assigned.
Subsystem: Aromatic Compound degradation

- Dihydroneopterin → Glycolaldehyde + 2 Amino 4 hydroxy 6 hydroxymethyl 7 8 dihydropteridine in the cytosol. Dihydroneopterin aldolase, encoded by folB.
- Chorismate + Ammonium → 4-amino-4-deoxychorismate + H2O in the cytosol. PABB (EC 2.6.1.85), no gene assigned.
Subsystem: Folate biosynthesis

- CoA + 2 H2O + 1,2-Dihydroxy-1,2-dihydrophenylacetyl-CoA → (3S)-3-Hydroxyadipyl-CoA + Acetyl-CoA + H+ + H2 in the cytosol. 1,2-Dihydroxy-1,2-dihydrophenylacetyl-CoA Hydratase/Isomerase/Ketothiolase complex, no gene assigned.
Subsystem: Phenylacetyl-CoA pathway

- Farnesyl diphosphate + 7 Isopentenyl diphosphate → 7 Diphosphate + All trans Decaprenyl diphosphate in the cytosol. Decaprenyl synthase (EC 2.5.1.91), no gene assigned.
- Isopentenyl diphosphate + All trans Decaprenyl diphosphate → Diphosphate + Undecaprenyl diphosphate in the cytosol. Undecaprenyl-diphosphate synthase, encoded by PREBIDRAFT_RS05525.
Subsystem: Polyprenyl Metabolism

- ATP + CoA + Hexadecanoate (n-C16:0) → AMP + Palmitoyl-CoA (n-C16:0CoA) + Diphosphate in the cytosol. Fatty acid  CoA ligase  hexadecanoate (EC 6.2.1.3), encoded by PREBIDRAFT_RS05070.
Subsystem: Fatty acid activation

- 3 H+ + Malonyl-[acyl-carrier protein] + 2 NADPH + Octadecanoyl-ACP (n-C18:0ACP) → Acyl carrier protein + CO2 + H2O + 2 NADP+ + Eicosanoyl-ACP (n-C20:0) in the cytosol. Fatty acid biosynthesis (n-C20:0), no gene assigned.
Subsystem: Fatty acid synthesis

- NADP+ + Reduced ferredoxin ⇌ H+ + NADPH + Oxidized ferredoxin in the cytosol. FRDO (EC 1.18.1.2), encoded by PREBIDRAFT_RS05450 and PREBIDRAFT_RS05455.
Subsystem: Respiratory chain

- Glycine + H+ + Lipoylprotein → CO2 + S Aminomethyldihydrolipoylprotein in the cytosol. Glycine-cleavage complex (EC 1.4.4.2), encoded by lpdA and gcvPB and gcvPA and gcvH.
Subsystem: Glycine, serine and threonine metabolism

- 5,6,7,8-Tetrahydrofolate + S Aminomethyldihydrolipoylprotein → 5,10-Methylenetetrahydrofolate + Ammonium + Dihydrolipolprotein in the cytosol. Glycine cleavage complex (EC 2.1.2.10), encoded by gcvT.
Subsystem: One carbon pool by folate

- D-Glyceraldehyde + H2O + NAD+ → (R)-Glycerate + 2 H+ + NADH in the cytosol. D-Glyceraldehyde dehydrogenase (EC 1.2.1.3), no gene assigned.
Subsystem: Glycerolipid metabolism

- ATP + (R)-Glycerate → 3-Phospho-D-glycerate + ADP + H+ in the cytosol. Glycerate kinase (EC 2.7.1.31), encoded by PREBIDRAFT_RS01625.
Subsystem: Glyoxylate Metabolism

- 1124 H2O + Glycogen (n=1500 repeat units) (glc alpha 1,4/6 glc) → 750 D-Glucose + 375 Maltose in the extracellular space. Glycogen hydrolysis by samylases, encoded by PREBIDRAFT_RS06185.
Subsystem: Glycogen Metabolism

- H2O + (R)-S-Lactoylglutathione → Reduced glutathione + H+ + D-Lactate in the cytosol. Hydroxyacylglutathione hydrolase (EC 3.1.2.6), encoded by PREBIDRAFT_RS01865.
- Dihydroxyacetone phosphate → Methylglyoxal + Phosphate in the cytosol. Methylglyoxal synthase (EC 4.2.3.3), encoded by PREBIDRAFT_RS02965 (can also be spontaneous).
Subsystem: Methylglyoxal Metabolism

- (R)-S-Lactoylglutathione ⇌ Reduced glutathione + Methylglyoxal in the cytosol. Glyoxalase I; Ni-dependent (EC 4.4.1.5), no gene assigned.
Subsystem: Calvin cycle/Pentose phosphate pathway

- 2 Reduced glutathione + Hydrogen peroxide → Oxidized glutathione + 2 H2O in the cytosol. Glutathione peridoxase (EC 1.11.1.9), encoded by PREBIDRAFT_RS00950 or PREBIDRAFT_RS06535 or PREBIDRAFT_RS05295.
Subsystem: Glutathione metabolism

- 2 H+ + NADH + Hydroxylamine → H2O + NAD+ + Ammonium in the cytosol. Hydroxylamine reductase (EC 1.7.99.1), encoded by hcp.
Subsystem: Nitrite metabolism

- 2 H2 + NADP+ + Ferredoxin (oxidized form 4:2) ⇌ 3 H+ + NADPH + Ferredoxin (reduced form 4:2) in the cytosol. Ferredoxin NADPH linked hydrogenase, no gene assigned.
- FADH2 + 2 NAD+ + Ferredoxin (reduced form 4:2) ⇌ FAD + 2 NADH + Ferredoxin (oxidized form 4:2) in the cytosol. NAD:FAD oxidoreductase, encoded by PREBIDRAFT_RS00860 and PREBIDRAFT_RS00865.
Subsystem: Energy Metabolism

- H2O + 4-Imidazolone-5-propanoate → N-Formimidoyl-L-glutamate in the cytosol. Imidazolonepropionase (EC 3.5.2, 3.5.2.7), encoded by hutI.
Subsystem: Amino acids and related molecules

- GTP + H+ + D-Mannose 1-phosphate → GDP-D-mannose + Diphosphate in the cytosol. Mannose 1 phosphate guanylyltransferase (EC 2.7.7.13), encoded by PREBIDRAFT_RS09250.
- NAD+ + D-Sorbitol → D-Fructose + H+ + NADH in the cytosol. D sorbitol dehydrogenase  D fructose producing (EC 1.1.1.15), no gene assigned.
Subsystem: Fructose and mannose metabolism

- H+ + Nicotinate + 5-Phospho-alpha-D-ribose 1-diphosphate → Nicotinate D-ribonucleotide + Diphosphate in the cytosol. NAPRTase (EC 2.4.2.11), encoded by pncB.
Subsystem: Nicotinate and nicotinamide metabolism

- ATP + H2O → ADP + H+ + Phosphate in the cytosol. Nucleoside-triphosphatase (ATP) (EC 3.6.4.9), encoded by PREBIDRAFT_RS05765 or rsgA or ftsH or dnaK.
- ATP + H2O → ADP + H+ + Phosphate in the cytosol. ATP maintenance requirement (EC 3.6.1.15, 3.6.1.3, 3.6.1.5), spontaneous (no gene).
Subsystem: Biomass and maintenance functions

- 5 H+ + Nitrite + 2 Ferredoxin (reduced form 4:2) → H2O + 2 Ferredoxin (oxidized form 4:2) + Hydroxylamine in the cytosol. Nitrite Reductase (hydroxylamine forming), no gene assigned.
Subsystem: Nitrate Reduction Pathway

- (S)-3-Methyl-2-oxopentanoate + CoA + NAD+ → CO2 + NADH + 2-Methylbutanoyl-CoA in the cytosol. 2-oxoisovalerate dehydrogenase (acylating; 3-methyl-2-oxopentanoate) (EC 1.2.1.25), no gene assigned.
Subsystem: Valine, leucine and isoleucine degradation

- 2-Oxoglutarate + CoA + H+ + Oxidized ferredoxin → CO2 + Succinyl-CoA + Reduced ferredoxin in the cytosol. 2-oxoglutarate synthase (rev) (EC 1.2.7.3), no gene assigned.
- NAD+ + Dihydrolipoamide → H+ + NADH + Lipoamide in the cytosol. Pyruvate dehydrogenase (dihydrolipoamide dehydrogenase) reversible (EC 1.8.1.4), encoded by lpdA.
Subsystem: TCA cycle

- H+ + Pyruvate + Lipoamide → CO2 + S-Acetyldihydrolipoamide in the cytosol. Pyruvate dehydrogenase (lipoamide) (EC 1.2.4.1), no gene assigned.
- CoA + S-Acetyldihydrolipoamide ⇌ Acetyl-CoA + Dihydrolipoamide in the cytosol. Pyruvate dehydrogenase (dihydrolipoamide) reversible (EC 2.3.1.12), no gene assigned.
Subsystem: Gluconeogenesis

- H2 + O2 + Phenylacetyl-CoA → 1,2-Dihydroxy-1,2-dihydrophenylacetyl-CoA in the cytosol. Phenylacetyl-CoA oxygenase/reductase, no gene assigned.
Subsystem: Phenylalanine metabolism

- ATP + Bicarbonate + Propanoyl-CoA → ADP + H+ + (S)-Methylmalonyl-CoA + Phosphate in the cytosol. Propionyl-CoA carboxylase (EC 6.4.1.3), encoded by PREBIDRAFT_RS01875.
Subsystem: Propanoate metabolism

- O2 + Pyridoxine → Hydrogen peroxide + Pyridoxal in the cytosol. Pyridoxine oxidase (EC 1.4.3.5), no gene assigned.
Subsystem: Vitamin B6 metabolism

- H+ [extracellular space] + Ribitol [extracellular space] → H+ [cytosol] + Ribitol [cytosol]. Ribitol transport in via proton symporter, no gene assigned.
- NAD+ + Ribitol ⇌ H+ + NADH + D-Ribulose in the cytosol. Ribitol dehydrogenase (EC 1.1.1.56), no gene assigned.
Subsystem: Pentose and glucuronate interconversions

- H+ [extracellular space] + D-Sorbitol [extracellular space] → H+ [cytosol] + D-Sorbitol [cytosol]. D sorbitol transport in via proton symport, encoded by PREBIDRAFT_RS06200.
Subsystem: Secondary transporters

- Isochorismate + Succinic semialdehyde → 2-Succinyl-6-hydroxy-2,4-cyclohexadiene-1-carboxylate + Pyruvate in the cytosol. SHCHCS, no gene assigned.
Subsystem: Cofactor Metabolism

- D-Fructose 6-phosphate + UDPglucose → H+ + Sucrose 6-phosphate + UDP in the cytosol. Sucrose phosphate synthase (EC 2.4.1.14), encoded by PREBIDRAFT_RS06180.
Subsystem: Glycogen and sucrose metabolism

- Glyoxylate + L-Serine ⇌ Glycine + Hydroxypyruvate in the cytosol. Serine-glyoxilate aminotransferase (EC 2.6.1.45), no gene assigned.
Subsystem: Glyoxylate and dicarboxylate metabolism

- H+ + NADPH + Succinyl-CoA ⇌ CoA + NADP+ + Succinic semialdehyde in the cytosol. Succinyl-coA reductase (NADPH) (EC 1.2.1.76), no gene assigned.
Subsystem: Oxidoreduction of electron transfer metabolites

- Succinate [cytosol] + Fumarate [extracellular space] ⇌ Fumarate [cytosol] + Succinate [extracellular space]. Succinate:fumarate antiporter, encoded by PREBIDRAFT_RS06800.
Subsystem: FUM transport

- DTDP-L-rhamnose + NADP+ ⇌ DTDP-4-dehydro-6-deoxy-L-mannose + H+ + NADPH in the cytosol. DTDP-4-dehydrorhamnose reductase (EC 1.1.1.133), encoded by rfbD.
Subsystem: Lipopolysaccharide biosynthesis

- Hydrogen peroxide + Reduced thioredoxin → 2 H2O + Oxidized thioredoxin in the cytosol. Hydrogen peroxide reductase (thioredoxin) (EC 1.11.1.16), encoded by PREBIDRAFT_RS06535 or (trxA and bcp).
Subsystem: Cofactor and Prosthetic Group Metabolism

- 2 Reduced glutathione + Thiosulfate ⇌ Oxidized glutathione + Hydrogen sulfide + Sulfite in the cytosol. Thiosulfate Reductase (EC 2.8.1.3), no gene assigned.
Subsystem: Sulfur metabolism

- H+ + NADH + O2 + Toluene → H2O + NAD+ + Benzyl alcohol in the cytosol. Toluene monooxygenase  pWW0 (EC 1.14.13, 1.14.13.), no gene assigned.
Subsystem: Aromatic Compounds Degradation, Toluene Pathway